One subsystem of AGORA2 Escherichia coli KTE109, a genome-scale metabolic model of Escherichia coli KTE109, version 2.01: 31 reactions and 33 genes.

1. Glucosyltransferase IV, reversible, EC 2.4.1.-
   phosphate + Sucrose <-> D-Fructose + D-Glucose 1-phosphate  (cytosol)
   Genes: WP_001351258.1

2. 3-deoxy-D-manno-octulosonic-acid 8-phosphate synthease, reversible, EC 2.5.1.55
   D-Arabinose 5-phosphate + H2O + Phosphoenolpyruvate <-> 3-Deoxy-D-manno-octulosonate 8-phosphate + phosphate  (cytosol)
   Genes: WIA_RS15600

3. 3-deoxy-manno-octulosonate-8-phosphatase, EC 3.1.3.45
   H2O + 3-Deoxy-D-manno-octulosonate 8-phosphate -> 3-Deoxy-D-manno-2-octulosonate + phosphate  (cytosol)
   Genes: WIA_RS06125

4. 3-deoxy-manno-octulosonate cytidylyltransferase, EC 2.7.7.38
   CTP + 3-Deoxy-D-manno-2-octulosonate -> CMP-3-deoxy-D-manno-octulosonate + Diphosphate  (cytosol)
   Genes: (WIA_RS07360 or WIA_RS16835 or WP_000011612.1 or WP_000030760.1) or (WP_000922441.1 or WIA_RS14935 or WIA_RS20500)

5. 3-deoxy-D-manno-octulosonic acid transferase, EC 2.4.99.13
   CMP-3-deoxy-D-manno-octulosonate + KDO-lipid IV(A) <-> CMP + H+ + KDO(2)-lipid IV(A)  (cytosol)

6. Endotoxin Synthesis (lauroyl transferase), EC 2.3.1.-
   Dodecanoyl-ACP (n-C12:0ACP) + KDO(2)-lipid IV(A) -> acyl carrier protein + KDO(2)-lipid IV(A) with laurate  (cytosol)
   Genes: WIA_RS12780 or WP_001313735.1 or WIA_RS10045 or WIA_RS16295

7. Endotoxin Synthesis (myristoyl transferase), EC 2.3.1.-
   KDO(2)-lipid IV(A) with laurate + Myristoyl-ACP (n-C14:0ACP) -> acyl carrier protein + KDO(2)-lipid (A)  (cytosol)

8. heptosyltransferase I (LPS core synthesis), EC 2.4.1.-
   ADP-L-glycero-D-manno-heptose + KDO(2)-lipid (A) -> ADP + H+ + heptosyl-kdo2-lipidA  (cytosol)
   Genes: WIA_RS03960

9. heptosyltransferase II (LPS core synthesis), EC 2.4.1.-
   ADP-L-glycero-D-manno-heptose + heptosyl-kdo2-lipidA -> ADP + H+ + heptosyl-heptosyl-kdo2-lipidA  (cytosol)
   Genes: WIA_RS03965

10. LPS heptose kinase I (LPS core synthesis), EC 2.7.1.166
   ATP + heptosyl-heptosyl-kdo2-lipidA -> ADP + H+ + phospho-heptosyl-heptosyl-kdo2-lipidA  (cytosol)
   Genes: WIA_RS03925

11. heptosyltransferase III (LPS core synthesis), EC 2.4.1.-
   ADP-L-glycero-D-manno-heptose + phospho-heptosyl-heptosyl-kdo2-lipidA -> ADP + H+ + heptosyl-phospho-heptosyl-heptosyl-kdo2-lipidA  (cytosol)
   Genes: WIA_RS03915

12. LPS heptose kinase II (LPS core synthesis), EC 2.7.1.167
   ATP + heptosyl-phospho-heptosyl-heptosyl-kdo2-lipidA -> ADP + H+ + phospho-heptosyl-phospho-heptosyl-heptosyl-kdo2-lipidA  (cytosol)
   Genes: WIA_RS03940

13. 3-deoxy-D-manno-octulosonic acid transferase III (LPS core biosynthesis), EC 2.4.99.12
   CMP-3-deoxy-D-manno-octulosonate + phospho-heptosyl-phospho-heptosyl-heptosyl-kdo2-lipidA -> CMP + H+ + kdo-phospho-heptosyl-phospho-heptosyl-heptosyl-kdo2-lipidA  (cytosol)

14. rhamnosyltransferase I (LPS core biosynthesis), EC 2.4.1.-
   dTDP-L-rhamnose + kdo-phospho-heptosyl-phospho-heptosyl-heptosyl-kdo2-lipidA -> dTDP + H+ + inner core oligosaccharide lipid A (E coli)  (cytosol)

15. glucosyltransferase I (LPS core synthesis), EC 2.4.1.-
   inner core oligosaccharide lipid A (E coli) + UDPglucose -> glucosyl-inner core oligosaccharide lipid A + H+ + UDP  (cytosol)
   Genes: WIA_RS03920

16. galactosyltransferase I (LPS core synthesis), EC 2.4.1.-
   glucosyl-inner core oligosaccharide lipid A + UDPglucose -> galactosyl-glucosyl-inner core oligosaccharide lipid A + H+ + UDP  (cytosol)

17. glucosyltransferase II (LPS core synthesis), EC 2.4.1.-
   galactosyl-glucosyl-inner core oligosaccharide lipid A + UDPglucose -> glucosyl-galactosyl-glucosyl-inner core oligosaccharide lipid A + H+ + UDP  (cytosol)

18. glucosyltransferase III (LPS core synthesis), EC 2.4.1.-
   glucosyl-galactosyl-glucosyl-inner core oligosaccharide lipid A + UDPglucose -> glucosyl-glucosyl-galactosyl-glucosyl-inner core oligosaccharide lipid A + H+ + UDP  (cytosol)
   Genes: WIA_RS03945

19. heptosyltransferase IV (LPS core synthesis), EC 2.4.1.56
   ADP-L-glycero-D-manno-heptose + glucosyl-glucosyl-galactosyl-glucosyl-inner core oligosaccharide lipid A -> ADP + core oligosaccharide lipid A + H+  (cytosol)

20. 3-deoxy-D-manno-octulosonic acid transferase, EC 2.4.99.12
   CMP-3-deoxy-D-manno-octulosonate + 2,3,23-Tetrakis(beta-hydroxymyristoyl)-D-glucosaminyl-1,6-beta-D-glucosamine 1,4-bisphosphate -> CMP + H+ + KDO-lipid IV(A)  (cytosol)

21. sedoheptulose 7-phosphate isomerase (reversible), EC 5.3.1.-
   Sedoheptulose 7-phosphate <-> D-Glycero-D-manno-heptose 7-phosphate  (cytosol)

22. D-glycero-D-manno-heptose 7-phosphate kinase, EC 2.7.1.167, 2.7.7.70
   ATP + D-Glycero-D-manno-heptose 7-phosphate -> ADP + D-Glycero-D-manno-heptose 1,7-bisphosphate + H+  (cytosol)

23. D-glycero-D-manno-heptose 1,7-bisphosphate phosphatase, EC 3.1.3.82, 3.1.3.83
   D-Glycero-D-manno-heptose 1,7-bisphosphate + H2O -> D-Glycero-D-manno-heptose 1-phosphate + phosphate  (cytosol)
   Genes: WIA_RS20370 or WP_001298457.1

24. D-glycero-D-manno-hepose 1-phosphate adenyltransferase, EC 2.7.1.167, 2.7.7.70
   ATP + D-Glycero-D-manno-heptose 1-phosphate + H+ -> ADP-D-glycero-D-manno-heptose + Diphosphate  (cytosol)

25. ADP-D-glycero-D-manno-heptose epimerase, EC 5.1.3.20
   ADP-D-glycero-D-manno-heptose -> ADP-L-glycero-D-manno-heptose  (cytosol)
   Genes: WIA_RS03970 or WP_001298082.1

26. dTDP-4-dehydrorhamnose reductase, reversible, EC 1.1.1.133
   dTDP-4-dehydro-6-deoxy-L-mannose(2-) + H+ + NADPH <-> dTDP-L-rhamnose + NADP+  (cytosol)

27. UDP-3-O-acetylglucosamine deacetylase, EC 3.5.1.108
   H2O + UDP-3-O-(3-hydroxytetradecanoyl)-N-acetylglucosamine -> Acetate + UDP-3-O-(3-hydroxytetradecanoyl)-D-glucosamine  (cytosol)
   Genes: WP_000595482.1 or WIA_RS20885

28. UDP-3-O-(3-hydroxymyristoyl)glucosamine acyltransferase, EC 2.3.1.191
   (R)-3-Hydroxytetradecanoyl-[acyl-carrier protein] + UDP-3-O-(3-hydroxytetradecanoyl)-D-glucosamine -> acyl carrier protein + H+ + UDP-2,3-bis(3-hydroxytetradecanoyl)glucosamine  (cytosol)
   Genes: WIA_RS20480

29. Lipid A disaccaride synthase, EC 2.4.1.182
   2,3-Bis(3-hydroxytetradecanoyl)-beta-D-glucosaminyl 1-phosphate + UDP-2,3-bis(3-hydroxytetradecanoyl)glucosamine -> H+ + Lipid A Disaccharide + UDP  (cytosol)
   Genes: WIA_RS20465 or WP_000139678.1

30. Tetraacyldisaccharide 4kinase, EC 2.7.1.130
   ATP + Lipid A Disaccharide -> ADP + H+ + 2,3,23-Tetrakis(beta-hydroxymyristoyl)-D-glucosaminyl-1,6-beta-D-glucosamine 1,4-bisphosphate  (cytosol)
   Genes: WIA_RS16850 or WP_000570567.1

31. UDP-sugar hydrolase, EC 3.6.1.45
   H2O + UDP-2,3-bis(3-hydroxytetradecanoyl)glucosamine -> 2 H+ + 2,3-Bis(3-hydroxytetradecanoyl)-beta-D-glucosaminyl 1-phosphate + UMP  (cytosol)
   Genes: WIA_RS18760

Subsystem: Lipopolysaccharide biosynthesis